Cyanoamino acid metabolism - Dietzia sp. oral taxon 368
KEGG pathway dit00460
Organism: Dietzia sp. oral taxon 368 (Prokaryotes > Bacteria > Actinomycetota > Dietzia)
Projected from a reference pathway through KEGG orthologs, so not all of it need apply to this organism.
Class: Metabolism > Metabolism of other amino acids

[Reactions]
* L-Asparagine => L-Aspartate. L-Asparagine + H2O <=> L-Aspartate + Ammonia (R00485, EC 3.5.1.1). Catalysed by L-asparaginase: C3V38_12245.
* 3-Cyano-L-alanine => gamma-Glutamyl-beta-cyanoalanine. 3-Cyano-L-alanine + L-Glutamate <=> gamma-Glutamyl-beta-cyanoalanine + H2O (R03970, EC 2.3.2.2). Catalysed by gamma-glutamyltranspeptidase / glutathione hydrolase: ggt (C3V38_05250).
* 3-Aminopropiononitrile => gamma-Glutamyl-beta-aminopropiononitrile. 3-Aminopropiononitrile + L-Glutamate <=> gamma-Glutamyl-beta-aminopropiononitrile + H2O (R03971, EC 2.3.2.2). Catalysed by gamma-glutamyltranspeptidase / glutathione hydrolase: ggt.
* Glycine <=> L-Serine. 5,10-Methylenetetrahydrofolate + Glycine + H2O <=> Tetrahydrofolate + L-Serine (R00945, EC 2.1.2.1). Catalysed by glycine hydroxymethyltransferase: C3V38_00405.
